Pathway: Metabolic pathways - Cucurbita pepo subsp. pepo (vegetable marrow) (part 12 of 13)
KEGG pathway cpep01100
Organism: Cucurbita pepo subsp. pepo (vegetable marrow) (Eukaryotes > Plants > Eudicots > Cucumber family)
Projected from a reference pathway through KEGG orthologs, so not all of it need apply to this organism.

Further reactions
- 2-(alpha-Hydroxyethyl)thiamine diphosphate <=> Acetaldehyde. Acetaldehyde + Thiamin diphosphate <=> 2-(alpha-Hydroxyethyl)thiamine diphosphate (R00755, EC 4.1.1.1). Catalysed by pyruvate decarboxylase: 111781622, 111782238, 111788461, 111791899, 111800552, 111803735, 111804104.
- Sucrose 6'-phosphate <=> UDP-glucose. UDP-glucose + D-Fructose 6-phosphate <=> UDP + Sucrose 6'-phosphate (R00766, EC 2.4.1.14). Catalysed by sucrose-phosphate synthase: 111778331, 111779763, 111792846, 111797285, 111807059, ATSPS4F (111808523).
- D-Sorbitol <=> D-Fructose. D-Sorbitol + NAD+ <=> D-Fructose + NADH + H+ (R00875, EC 1.1.1.14). Catalysed by L-iditol 2-dehydrogenase: 111810563.
- Dolichyl phosphate D-mannose <=> GDP-mannose + Dolichyl phosphate. GDP-mannose + Dolichyl phosphate <=> GDP + Dolichyl phosphate D-mannose (R01009, EC 2.4.1.83). Catalysed by dolichol-phosphate mannosyltransferase: DPMS1 (111786344); dolichol phosphate-mannose biosynthesis regulatory protein: 111800883, 111810150; dolichol-phosphate mannosyltransferase subunit 3: 111793738, 111810582.
- D-Ribose <=> D-Ribose 5-phosphate. ATP + D-Ribose <=> ADP + D-Ribose 5-phosphate (R01051, EC 2.7.1.15). Catalysed by ribokinase: 111780566.
- ADP-ribose <=> D-Ribose 5-phosphate. ADP-ribose + H2O <=> AMP + D-Ribose 5-phosphate (R01054, EC 3.6.1.13, 3.6.1.53). Catalysed by manganese-dependent ADP-ribose/CDP-alcohol diphosphatase: 111782649, 111802590; ADP-ribose/FAD diphosphatase: NUDX23.
- L-Asparagine <=> 3-Cyano-L-alanine. L-Asparagine <=> 3-Cyano-L-alanine + H2O (R01267, EC 3.5.5.4, 4.2.1.65). Catalysed by beta-cyano-L-alanine hydratase/nitrilase: NIT4.
- Nicotinamide-beta-riboside <=> Nicotinamide. Nicotinamide-beta-riboside + H2O <=> Nicotinamide + D-Ribose (R01273, EC 3.2.2.3). Catalysed by uridine nucleosidase: URH1, 111797308.
- 2-Oxosuccinamate <=> Oxaloacetate. 2-Oxosuccinamate + H2O <=> Oxaloacetate + Ammonia (R00348, EC 3.5.1.3). Catalysed by omega-amidase: 111788210, 111796991.
- Phenyllactate <=> Phenylpyruvate. Phenyllactate + NAD+ <=> Phenylpyruvate + NADH + H+ (R01370, EC 1.1.1.237). Catalysed by hydroxyphenylpyruvate reductase: 111806905.
- Phenyllactate <=> Phenylpyruvate. Phenyllactate + NADP+ <=> Phenylpyruvate + NADPH + H+ (R01371, EC 1.1.1.237). Catalysed by hydroxyphenylpyruvate reductase: 111806905.
- Acyl-[acyl-carrier protein] <=> trans-2,3-Dehydroacyl-[acyl-carrier protein]. Acyl-[acyl-carrier protein] + NADP+ <=> trans-2,3-Dehydroacyl-[acyl-carrier protein] + NADPH + H+ (R01404, EC 1.3.1.10, 1.3.1.-). Catalysed by enoyl-[acyl-carrier protein] reductase I: 111777869, 111793288, 111794995; mitochondrial enoyl-[acyl-carrier protein] reductase / trans-2-enoyl-CoA reductase: 111783161.
- 1,4-beta-D-Xylan <=> D-Xylose. D-Xylose + 1,4-beta-D-Xylan <=> 1,4-beta-D-Xylan + H2O (R01433, EC 3.2.1.37). Catalysed by xylan 1,4-beta-xylosidase: 111781231, 111781453, 111781713, 111781714, 111793963, 111811400.
- D-Xylose <=> D-Xylulose (R01432, EC 5.3.1.5). Catalysed by xylose isomerase: 111798385.
- alpha-D-Xylose 1-phosphate <=> UDP-D-xylose. UTP + alpha-D-Xylose 1-phosphate <=> Diphosphate + UDP-D-xylose (R01471, EC 2.7.7.64). Catalysed by UDP-sugar pyrophosphorylase: USP.
- Deoxycytidine <=> dCMP. dCMP + H2O <=> Deoxycytidine + Orthophosphate (R01664, EC 3.1.3.5, 3.1.3.89). Catalysed by 5'/3'-nucleotidase: 111788012, 111791669, 111791874, 111799559; 5'-deoxynucleotidase: 111784878, 111784879, 111786025, 111798110, 111805232, 111806190, 111809402.
- Butanoic acid <=> Butanoyl-CoA. ATP + Butanoic acid + CoA <=> AMP + Diphosphate + Butanoyl-CoA (R01176, EC 6.2.1.2). Catalysed by acetate/butyrate---CoA ligase: 111791747, 111799968.
- Pyridoxal <=> Pyridoxine. Pyridoxine + NADP+ <=> Pyridoxal + NADPH + H+ (R01708, EC 1.1.1.65). Catalysed by pyridoxine 4-dehydrogenase: PLR1 (111808082).
- Pyridoxal <=> Pyridoxamine. Pyridoxamine + H2O + Oxygen <=> Pyridoxal + Ammonia + Hydrogen peroxide (R01710, EC 1.4.3.5). Catalysed by pyridoxamine 5'-phosphate oxidase: 111790631.
- Pyridoxal <=> Pyridoxine. Pyridoxine + Oxygen <=> Pyridoxal + Hydrogen peroxide (R01711, EC 1.4.3.5). Catalysed by pyridoxamine 5'-phosphate oxidase: 111790631.
- (R)-S-Lactoylglutathione <=> (R)-Lactate. (R)-S-Lactoylglutathione + H2O <=> Glutathione + (R)-Lactate (R01736, EC 3.1.2.6). Catalysed by hydroxyacylglutathione hydrolase: 111791235, GLY2 (111797008), 111800909.
- ADP-ribose <=> alpha-D-Ribose 1-phosphate. ADP-ribose + H2O <=> alpha-D-Ribose 1-phosphate + AMP (R01885, EC 3.6.1.21). Catalysed by ADP-sugar diphosphatase: NUDX14.
- D-Glucosamine <=> D-Glucosamine 6-phosphate. ATP + D-Glucosamine <=> ADP + D-Glucosamine 6-phosphate (R01961, EC 2.7.1.1). Catalysed by hexokinase: 111777790, 111780007, 111780365, 111792250, 111792665, 111794881, HXK3, 111798227, HKL3, 111805175.
- O-Acetyl-L-homoserine <=> L-Homocysteine. O-Acetyl-L-homoserine + Thiosulfate + Thioredoxin + H+ <=> L-Homocysteine + Sulfite + Thioredoxin disulfide + Acetate (R02026). Catalysed by cystathionine gamma-synthase: 111785529, 111791156, 111793706.
- Imidazole-4-acetaldehyde <=> Imidazole-4-acetate. Imidazole-4-acetaldehyde + NAD+ + H2O <=> Imidazole-4-acetate + NADH + H+ (R04065, EC 1.2.1.3). Catalysed by aldehyde dehydrogenase (NAD+): 111789311, 111794107, 111794737, 111796560, 111797007, 111798692, 111805898, ALDH3F1; aldehyde dehydrogenase family 7 member A1: ALDH7B4.
- 5alpha-Pregnane-3,20-dione <=> Progesterone. 5alpha-Pregnane-3,20-dione + NADP+ <=> Progesterone + NADPH + H+ (R02208, EC 1.3.1.22). Catalysed by 3-oxo-5-alpha-steroid 4-dehydrogenase 3 / polyprenol reductase: 111793137.
- Arachidonate <=> Phosphatidylcholine. Phosphatidylcholine + H2O <=> 1-Acyl-sn-glycero-3-phosphocholine + Arachidonate (R01317, EC 3.1.1.4). Catalysed by secretory phospholipase A2: PLA2-ALPHA; TAG lipase / steryl ester hydrolase / phospholipase A2 / LPA acyltransferase: 111781840, 111803394.
- Nicotinamide-beta-riboside <=> Nicotinamide D-ribonucleotide. Nicotinamide D-ribonucleotide + H2O <=> Nicotinamide-beta-riboside + Orthophosphate (R02323, EC 3.1.3.5, 3.1.3.-). Catalysed by 5'/3'-nucleotidase: 111788012, 111791669, 111791874, 111799559; pyrimidine and pyridine-specific 5'-nucleotidase: 111777193.
- Nicotinamide D-ribonucleotide <=> NAD+. NAD+ + H2O <=> AMP + Nicotinamide D-ribonucleotide (R00103, EC 3.6.1.22, 3.6.1.9). Catalysed by ectonucleotide pyrophosphatase/phosphodiesterase family member 1/3: 111798351, 111805643; NAD+ diphosphatase: 111793382, NUDX19.
- Nicotinamide D-ribonucleotide <=> NAD+. ATP + Nicotinamide D-ribonucleotide <=> Diphosphate + NAD+ (R00137, EC 2.7.7.1, 2.7.7.18). Catalysed by nicotinamide mononucleotide adenylyltransferase: 111810809, 111810832.
- Deoxycytidine <=> Deoxyuridine. Deoxycytidine + H2O <=> Deoxyuridine + Ammonia (R02485, EC 3.5.4.5). Catalysed by cytidine deaminase: 111780346, 111792927.
- Deoxyuridine <=> dUMP. ATP + Deoxyuridine <=> ADP + dUMP (R02099, EC 2.7.1.21). Catalysed by thymidine kinase: 111777881, 111786970, 111801720.
- Deoxyuridine <=> dUMP. dUMP + H2O <=> Deoxyuridine + Orthophosphate (R02102, EC 3.1.3.5, 3.1.3.89). Catalysed by 5'/3'-nucleotidase: 111788012, 111791669, 111791874, 111799559; 5'-deoxynucleotidase: 111784878, 111784879, 111786025, 111798110, 111805232, 111806190, 111809402.
- Cinnamaldehyde <=> Cinnamoyl-CoA. Cinnamaldehyde + CoA + NADP+ <=> Cinnamoyl-CoA + NADPH + H+ (R02506, EC 1.2.1.44). Catalysed by cinnamoyl-CoA reductase: 111784197, 111787891, 111787892, 111790043, 111790089, 111791124, 111807103.
- Cinnamoyl-CoA <=> trans-Cinnamate. ATP + trans-Cinnamate + CoA <=> AMP + Diphosphate + Cinnamoyl-CoA (R02255, EC 6.2.1.12). Catalysed by 4-coumarate--CoA ligase: 111779352, 111779601, 111782707, 111786342, 111788609, 111789218, 111789746, 111790242, 111793716, 111794745, ACOS5, 111802471, 111805816, 111806513, 111811409.
- (R)-S-Lactoylglutathione <=> Methylglyoxal. (R)-S-Lactoylglutathione <=> Glutathione + Methylglyoxal (R02530, EC 4.4.1.5). Catalysed by lactoylglutathione lyase: 111787490, 111794009, 111803512, 111805221, 111809894.
- Prostaglandin F2alpha <=> Prostaglandin E2. Prostaglandin F2alpha + NADP+ <=> Prostaglandin E2 + NADPH + H+ (R02581, EC 1.1.1.184, 1.1.1.189). Catalysed by carbonyl reductase 1: 111780719, 111792674, 111801381, 111802198.
- Prostaglandin E2 <=> Prostaglandin H2. Prostaglandin H2 <=> Prostaglandin E2 (R02265, EC 5.3.99.3). Catalysed by microsomal prostaglandin-E synthase 2: 111779595, 111798052, 111798767; cytosolic prostaglandin-E synthase: 111808972.
- N-Trimethyl-2-aminoethylphosphonate <=> CMP-N-trimethyl-2-aminoethylphosphonate. CTP + N-Trimethyl-2-aminoethylphosphonate <=> Diphosphate + CMP-N-trimethyl-2-aminoethylphosphonate (R02590, EC 2.7.7.15). Catalysed by choline-phosphate cytidylyltransferase: 111787987, 111797159.
- beta-D-Fructose 2,6-bisphosphate <=> beta-D-Fructose 6-phosphate. beta-D-Fructose 2,6-bisphosphate + H2O <=> beta-D-Fructose 6-phosphate + Orthophosphate (R02731, EC 3.1.3.46). Catalysed by 6-phosphofructo-2-kinase / fructose-2,6-biphosphatase 3: 111777595, 111794410.
- beta-D-Fructose 6-phosphate <=> alpha-D-Glucose 6-phosphate. alpha-D-Glucose 6-phosphate <=> beta-D-Fructose 6-phosphate (R02740, EC 5.3.1.9). Catalysed by glucose-6-phosphate isomerase: 111798623, PGI1, 111805518.
- 2-Deoxy-D-ribose 5-phosphate <=> Deoxyribose. 2-Deoxy-D-ribose 5-phosphate + ADP <=> Deoxyribose + ATP (R02750, EC 2.7.1.15). Catalysed by ribokinase: 111780566.
- 3-Oxoacyl-[acyl-carrier protein] <=> (3R)-3-Hydroxyacyl-[acyl-carrier protein]. (3R)-3-Hydroxyacyl-[acyl-carrier protein] + NADP+ <=> 3-Oxoacyl-[acyl-carrier protein] + NADPH + H+ (R02767, EC 1.1.1.100). Catalysed by 3-oxoacyl-[acyl-carrier protein] reductase: 111781624, 111799246, 111801031, 111805235.
- (3R)-3-Hydroxyacyl-[acyl-carrier protein] <=> trans-2,3-Dehydroacyl-[acyl-carrier protein]. (3R)-3-Hydroxyacyl-[acyl-carrier protein] <=> trans-2,3-Dehydroacyl-[acyl-carrier protein] + H2O (R10208, EC 4.2.1.59). Catalysed by 3-hydroxyacyl-[acyl-carrier-protein] dehydratase: 111778171, 111809739.
- UDPMurNAc(oyl-L-Ala-D-gamma-Glu-L-Lys-D-Ala-D-Ala) <=> MurAc(oyl-L-Ala-D-gamma-Glu-L-Lys-D-Ala-D-Ala)-diphospho-undecaprenol. UDPMurNAc(oyl-L-Ala-D-gamma-Glu-L-Lys-D-Ala-D-Ala) + di-trans,poly-cis-Undecaprenyl phosphate <=> UMP + MurAc(oyl-L-Ala-D-gamma-Glu-L-Lys-D-Ala-D-Ala)-diphospho-undecaprenol (R05629, EC 2.7.8.13). Catalysed by phospho-N-acetylmuramoyl-pentapeptide-transferase: TRANS11.
- MurAc(oyl-L-Ala-D-gamma-Glu-L-Lys-D-Ala-D-Ala)-diphospho-undecaprenol <=> Undecaprenyl-diphospho-N-acetylmuramoyl-(N-acetylglucosamine)-L-alanyl-gamma-D-glutamyl-L-lysyl-D-alanyl-D-alanine. MurAc(oyl-L-Ala-D-gamma-Glu-L-Lys-D-Ala-D-Ala)-diphospho-undecaprenol + UDP-N-acetyl-alpha-D-glucosamine <=> Undecaprenyl-diphospho-N-acetylmuramoyl-(N-acetylglucosamine)-L-alanyl-gamma-D-glutamyl-L-lysyl-D-alanyl-D-alanine + UDP (R05662, EC 2.4.1.227). Catalysed by UDP-N-acetylglucosamine--N-acetylmuramyl-(pentapeptide) pyrophosphoryl-undecaprenol N-acetylglucosamine transferase: 111801809.
- XTP <=> Xanthosine 5'-phosphate. XTP + H2O <=> Xanthosine 5'-phosphate + Diphosphate (R02720, EC 3.6.1.66). Catalysed by XTP/dITP diphosphohydrolase: 111789685.
- Tropine <=> Tropinone. Tropine + NADP+ <=> Tropinone + NADPH + H+ (R02832, EC 1.1.1.206). Catalysed by tropinone reductase I: 111787414, 111788024, 111788457, 111790757, 111800535, 111800537, 111806075.
- Pantetheine <=> Pantetheine 4'-phosphate. ATP + Pantetheine <=> ADP + Pantetheine 4'-phosphate (R02971, EC 2.7.1.33). Catalysed by type II pantothenate kinase: PANK1.
- Leukotriene B4 <=> Leukotriene A4. Leukotriene A4 + H2O <=> Leukotriene B4 (R03057, EC 3.3.2.6). Catalysed by leukotriene-A4 hydrolase: 111803208, 111808295.
- 3-Mercaptolactate <=> Mercaptopyruvate. 3-Mercaptolactate + NAD+ <=> Mercaptopyruvate + NADH + H+ (R03104, EC 1.1.1.27). Catalysed by L-lactate dehydrogenase: 111795690, 111808196.
- Kaempferol <=> Dihydrokaempferol. Dihydrokaempferol + 2-Oxoglutarate + Oxygen <=> Kaempferol + Succinate + CO2 + H2O (R03126, EC 1.14.20.6). Catalysed by flavonol synthase: 111780272, 111809053.
- O-Acetyl-L-homoserine <=> L-Cystathionine. O-Acetyl-L-homoserine + L-Cysteine <=> L-Cystathionine + Acetate (R03217, EC 2.5.1.48). Catalysed by cystathionine gamma-synthase: 111785529, 111791156, 111793706.
- 4-Trimethylammoniobutanal <=> 4-Trimethylammoniobutanoate. 4-Trimethylammoniobutanal + NAD+ + H2O <=> 4-Trimethylammoniobutanoate + NADH + H+ (R03283, EC 1.2.1.3). Catalysed by aldehyde dehydrogenase (NAD+): 111789311, 111794107, 111794737, 111796560, 111797007, 111798692, 111805898, ALDH3F1; aldehyde dehydrogenase family 7 member A1: ALDH7B4.
- (R)-3-(4-Hydroxyphenyl)lactate <=> 3-(4-Hydroxyphenyl)pyruvate. (R)-3-(4-Hydroxyphenyl)lactate + NAD+ <=> 3-(4-Hydroxyphenyl)pyruvate + NADH + H+ (R03337, EC 1.1.1.237). Catalysed by hydroxyphenylpyruvate reductase: 111806905.
- (R)-3-(4-Hydroxyphenyl)lactate <=> 3-(4-Hydroxyphenyl)pyruvate. (R)-3-(4-Hydroxyphenyl)lactate + NADP+ <=> 3-(4-Hydroxyphenyl)pyruvate + NADPH + H+ (R03339, EC 1.1.1.237). Catalysed by hydroxyphenylpyruvate reductase: 111806905.
- (R)-3-(3,4-Dihydroxyphenyl)lactate <=> 3-(3,4-Dihydroxyphenyl)pyruvate. (R)-3-(3,4-Dihydroxyphenyl)lactate + NAD+ <=> 3-(3,4-Dihydroxyphenyl)pyruvate + NADH + H+ (R03373, EC 1.1.1.237). Catalysed by hydroxyphenylpyruvate reductase: 111806905.
- 1D-myo-Inositol 3,4,5,6-tetrakisphosphate <=> 1D-myo-Inositol 1,3,4,5,6-pentakisphosphate. ATP + 1D-myo-Inositol 3,4,5,6-tetrakisphosphate <=> ADP + 1D-myo-Inositol 1,3,4,5,6-pentakisphosphate (R03479, EC 2.7.1.134). Catalysed by inositol-1,3,4-trisphosphate 5/6-kinase / inositol-tetrakisphosphate 1-kinase: 111776732, 111777536, 111785867, 111794755, 111795408, 111795517, 111799094, 111800839, 111805405, 111809705, 111811338.
- 3'-AMP <=> Adenosine. 3'-AMP + H2O <=> Adenosine + Orthophosphate (R01562, EC 3.1.3.6). Catalysed by 5'/3'-nucleotidase: 111788012, 111791669, 111791874, 111799559.
- 3'-UMP <=> Uridine. 3'-UMP + H2O <=> Uridine + Orthophosphate (R01877, EC 3.1.3.6). Catalysed by 5'/3'-nucleotidase: 111788012, 111791669, 111791874, 111799559.
- Cyanate <=> Carbamate. Cyanate + H+ + HCO3- <=> CO2 + Carbamate (R03546, EC 4.2.1.104). Catalysed by cyanate lyase: CYN (111790596).
- Carbamate <=> Carbamoyl phosphate. ATP + Carbamate <=> ADP + Carbamoyl phosphate (R01395, EC 6.3.5.5). Catalysed by carbamoyl-phosphate synthase large subunit: 111787866, 111796811; carbamoyl-phosphate synthase small subunit: 111778801, 111794347.
- L-Selenocysteine <=> L-Alanine + Hydrogen selenide. L-Selenocysteine + Reduced acceptor <=> Hydrogen selenide + L-Alanine + Acceptor (R03599, EC 4.4.1.16). Catalysed by cysteine desulfurase / selenocysteine lyase: 111777796, 111794664.
- (9Z,11E)-(13S)-13-Hydroperoxyoctadeca-9,11-dienoic acid <=> Linoleate. Linoleate + Oxygen <=> (9Z,11E)-(13S)-13-Hydroperoxyoctadeca-9,11-dienoic acid (R03626, EC 1.13.11.12). Catalysed by lipoxygenase: 111776704, 111777904, 111778977, 111779047, 111794851, 111795010, LOX6, 111806900.
- Linoleate <=> Phosphatidylcholine. Phosphatidylcholine + H2O <=> 1-Acyl-sn-glycero-3-phosphocholine + Linoleate (R07064, EC 3.1.1.4). Catalysed by secretory phospholipase A2: PLA2-ALPHA; TAG lipase / steryl ester hydrolase / phospholipase A2 / LPA acyltransferase: 111781840, 111803394.
- Glutaminyl-tRNA <=> L-Glutamine. ATP + L-Glutamine + tRNA(Gln) <=> AMP + Diphosphate + Glutaminyl-tRNA (R03652, EC 6.1.1.18). Catalysed by glutaminyl-tRNA synthetase: OVA9 (111808630).
- Aminoacetone <=> Methylglyoxal. Aminoacetone + H2O + Oxygen <=> Methylglyoxal + Ammonia + Hydrogen peroxide (R02529, EC 1.4.3.21). Catalysed by primary-amine oxidase: 111779270, 111780456, 111793197, 111795376, 111806422, 111806645, 111806978.
- Phylloquinone <=> Phylloquinol. Phylloquinone + NADH + H+ <=> Phylloquinol + NAD+ (R03816, EC 1.6.5.2). Catalysed by NAD(P)H dehydrogenase (quinone): 111781435, 111783843, 111786157, 111790819, 111794494, 111795257, 111804054, 111804435.
- Tryparedoxin <=> Tryparedoxin disulfide. 2'-Deoxyribonucleoside diphosphate + Tryparedoxin disulfide + H2O <=> Ribonucleoside diphosphate + Tryparedoxin (R08363, EC 1.17.4.1). Catalysed by ribonucleoside-diphosphate reductase subunit M1: 111782127, 111803152, 111803311; ribonucleoside-diphosphate reductase subunit M2: TSO2, 111808745.
- Protein lysine <=> Protein N6-methyl-L-lysine. Protein lysine + S-Adenosyl-L-methionine <=> Protein N6-methyl-L-lysine + S-Adenosyl-L-homocysteine (R03875, EC 2.1.1.354, 2.1.1.355, 2.1.1.356, 2.1.1.357, 2.1.1.368, 2.1.1.369, 2.1.1.60). Catalysed by [histone H3]-lysine9 N-trimethyltransferase EHMT: SUVH4 (111790527), 111790983, 111793253, 111800298, 111809848; [histone H3]-lysine4/36 N-trimethyltransferase SMYD: SDG37 (111808202); [histone H3]-lysine27 N-trimethyltransferase EZH2: SWN (111788624); [histone H3]-lysine36 N-dimethyltransferase SETMAR: SDG20 (111786068); calmodulin-lysine N-methyltransferase: 111781369; [histone H3]-lysine4 N-trimethyltransferase ATXR3: 111793879, 111811629; [histone H3]-lysine9 N-dimethyltransferase: 111781305, 111803325; [histone H3]-lysine27 N-methyltransferase: ATXR5 (111777127), 111785341, 111794611, 111809026.
- Protein N6-methyl-L-lysine <=> Protein N6,N6-dimethyl-L-lysine. S-Adenosyl-L-methionine + Protein N6-methyl-L-lysine <=> S-Adenosyl-L-homocysteine + Protein N6,N6-dimethyl-L-lysine (R04866, EC 2.1.1.354, 2.1.1.355, 2.1.1.356, 2.1.1.357, 2.1.1.368, 2.1.1.60). Catalysed by [histone H3]-lysine9 N-trimethyltransferase EHMT: SUVH4, 111790983, 111793253, 111800298, 111809848; [histone H3]-lysine4/36 N-trimethyltransferase SMYD: SDG37; [histone H3]-lysine27 N-trimethyltransferase EZH2: SWN; [histone H3]-lysine36 N-dimethyltransferase SETMAR: SDG20; calmodulin-lysine N-methyltransferase: 111781369; [histone H3]-lysine4 N-trimethyltransferase ATXR3: 111793879, 111811629; [histone H3]-lysine9 N-dimethyltransferase: 111781305, 111803325.
- Protein N6,N6-dimethyl-L-lysine <=> Protein N6,N6,N6-trimethyl-L-lysine. S-Adenosyl-L-methionine + Protein N6,N6-dimethyl-L-lysine <=> S-Adenosyl-L-homocysteine + Protein N6,N6,N6-trimethyl-L-lysine (R04867, EC 2.1.1.354, 2.1.1.355, 2.1.1.356, 2.1.1.60). Catalysed by [histone H3]-lysine9 N-trimethyltransferase EHMT: SUVH4, 111790983, 111793253, 111800298, 111809848; [histone H3]-lysine4/36 N-trimethyltransferase SMYD: SDG37; [histone H3]-lysine27 N-trimethyltransferase EZH2: SWN; calmodulin-lysine N-methyltransferase: 111781369; [histone H3]-lysine4 N-trimethyltransferase ATXR3: 111793879, 111811629.
- Glutaminyl-tRNA <=> L-Glutamyl-tRNA(Gln). Glutaminyl-tRNA + L-Glutamate + Orthophosphate + ADP <=> L-Glutamyl-tRNA(Gln) + L-Glutamine + ATP + H2O (R03905, EC 6.3.5.7). Catalysed by aspartyl-tRNA(Asn)/glutamyl-tRNA(Gln) amidotransferase subunit A: 111793166, 111811221; aspartyl-tRNA(Asn)/glutamyl-tRNA(Gln) amidotransferase subunit B: 111779228, 111807725; aspartyl-tRNA(Asn)/glutamyl-tRNA(Gln) amidotransferase subunit C: 111785465, 111796540.
- 1,4-beta-D-Xylan <=> UDP-D-xylose. UDP-D-xylose + 1,4-beta-D-Xylan <=> UDP + 1,4-beta-D-Xylan (R03928, EC 2.4.2.24). Catalysed by 1,4-beta-D-xylan synthase: CSLD5 (111789841).
- 3'-CMP <=> Cytidine. 3'-CMP + H2O <=> Cytidine + Orthophosphate (R02370, EC 3.1.3.6). Catalysed by 5'/3'-nucleotidase: 111788012, 111791669, 111791874, 111799559.
- 3-Hydroxyisovaleryl-CoA <=> 3-Methylcrotonyl-CoA. 3-Hydroxyisovaleryl-CoA <=> 3-Methylcrotonyl-CoA + H2O (R04137, EC 4.2.1.17). Catalysed by enoyl-CoA hydratase: ECHIA.
- Globoside <=> alpha-D-Galactosyl-(1->4)-beta-D-galactosyl-(1->4)-beta-D-glucosyl-(1<->1)-ceramide. alpha-D-Galactosyl-(1->4)-beta-D-galactosyl-(1->4)-beta-D-glucosyl-(1<->1)-ceramide + N-Acetyl-D-galactosamine <=> Globoside + H2O (R04184, EC 3.2.1.52). Catalysed by hexosaminidase: 111777693, HEXO2, 111799224, HEXO3.
- alpha-D-Galactosyl-(1->4)-beta-D-galactosyl-(1->4)-beta-D-glucosyl-(1<->1)-ceramide <=> Lactosylceramide. alpha-D-Galactosyl-(1->4)-beta-D-galactosyl-(1->4)-beta-D-glucosyl-(1<->1)-ceramide + H2O <=> D-Galactose + Lactosylceramide (R03618, EC 3.2.1.22). Catalysed by alpha-galactosidase: 111792234, 111801692, 111801819, 111804185.
- (2S,3S)-3-Hydroxy-2-methylbutanoyl-CoA <=> 2-Methylbut-2-enoyl-CoA. (2S,3S)-3-Hydroxy-2-methylbutanoyl-CoA <=> 2-Methylbut-2-enoyl-CoA + H2O (R04204, EC 4.2.1.17). Catalysed by enoyl-CoA hydratase: ECHIA.
- 2-Methylbut-2-enoyl-CoA <=> (S)-2-Methylbutanoyl-CoA. (S)-2-Methylbutanoyl-CoA + Acceptor <=> 2-Methylbut-2-enoyl-CoA + Reduced acceptor (R03172, EC 1.3.8.7). Catalysed by acyl-CoA dehydrogenase: IBR3.
- 2-Aminoethylphosphonate <=> CMP-2-aminoethylphosphonate. CTP + 2-Aminoethylphosphonate <=> Diphosphate + CMP-2-aminoethylphosphonate (R04247, EC 2.7.7.14). Catalysed by ethanolamine-phosphate cytidylyltransferase: 111779939, 111793928, PECT1.
- CMP-2-aminoethylphosphonate <=> Diacylglyceryl-2-aminoethylphosphonate. CMP-2-aminoethylphosphonate + 1,2-Diacyl-sn-glycerol <=> CMP + Diacylglyceryl-2-aminoethylphosphonate (R04920, EC 2.7.8.1). Catalysed by ethanolaminephosphotransferase: 111776350, 111809403, 111811337.
- O-1-Alk-1-enyl-2-acyl-sn-glycero-3-phosphoethanolamine <=> 1-Alkenyl-2-acylglycerol. O-1-Alk-1-enyl-2-acyl-sn-glycero-3-phosphoethanolamine + H2O <=> 1-Alkenyl-2-acylglycerol + Ethanolamine phosphate (R07381, EC 3.1.4.3). Catalysed by phospholipase C: 111779610, 111780076, NPC2, 111780425, 111780521, 111793574, NPC1.
- O-1-Alk-1-enyl-2-acyl-sn-glycero-3-phosphoethanolamine <=> 1-Alkenyl-2-acylglycerol. O-1-Alk-1-enyl-2-acyl-sn-glycero-3-phosphoethanolamine + CMP <=> 1-Alkenyl-2-acylglycerol + CDP-ethanolamine (R07384, EC 2.7.8.1). Catalysed by ethanolaminephosphotransferase: 111776350, 111809403, 111811337.
- O-1-Alk-1-enyl-2-acyl-sn-glycero-3-phosphoethanolamine <=> 2-Acyl-1-(1-alkenyl)-sn-glycero-3-phosphate. O-1-Alk-1-enyl-2-acyl-sn-glycero-3-phosphoethanolamine + H2O <=> 2-Acyl-1-(1-alkenyl)-sn-glycero-3-phosphate + Ethanolamine (R07385, EC 3.1.4.4). Catalysed by phospholipase D1/2: 111778323, 111778447, PLDP1, 111781332, 111785744, 111788025, PLDEPSILON, 111801065, PLDDELTA, 111804705, 111804862, 111805228, 111807388, 111807823; phospholipase D3/4: 111797613.
- Phosphatidylinositol-3,4,5-trisphosphate <=> 1-Phosphatidyl-D-myo-inositol 4,5-bisphosphate. Phosphatidylinositol-3,4,5-trisphosphate + H2O <=> 1-Phosphatidyl-D-myo-inositol 4,5-bisphosphate + Orthophosphate (R04513, EC 3.1.3.67). Catalysed by phosphatidylinositol-3,4,5-trisphosphate 3-phosphatase and dual-specificity protein phosphatase PTEN: 111781685, 111791248, 111792875, 111793487, 111811262.
- D-Galactosyl-N-acetyl-D-galactosaminyl-(N-acetylneuraminyl)-D-galactosyl-D-glucosylceramide <=> N-Acetyl-D-galactosaminyl-(N-acetylneuraminyl)-D-galactosyl-D-glucosylceramide. D-Galactosyl-N-acetyl-D-galactosaminyl-(N-acetylneuraminyl)-D-galactosyl-D-glucosylceramide + H2O <=> N-Acetyl-D-galactosaminyl-(N-acetylneuraminyl)-D-galactosyl-D-glucosylceramide + D-Galactose (R04633, EC 3.2.1.23). Catalysed by beta-galactosidase: BGAL17.
- N-Acetyl-D-galactosaminyl-(N-acetylneuraminyl)-D-galactosyl-D-glucosylceramide <=> GM3. N-Acetyl-D-galactosaminyl-(N-acetylneuraminyl)-D-galactosyl-D-glucosylceramide + H2O <=> GM3 + N-Acetyl-D-galactosamine (R04586, EC 3.2.1.52). Catalysed by hexosaminidase: 111777693, HEXO2, 111799224, HEXO3.
- 5-Hydroxyindoleacetaldehyde <=> 5-Hydroxyindoleacetate. 5-Hydroxyindoleacetaldehyde + NAD+ + H2O <=> 5-Hydroxyindoleacetate + H+ + NADH (R04903, EC 1.2.1.3). Catalysed by aldehyde dehydrogenase (NAD+): 111789311, 111794107, 111794737, 111796560, 111797007, 111798692, 111805898, ALDH3F1; aldehyde dehydrogenase family 7 member A1: ALDH7B4.
- 5-Hydroxykynurenamine <=> 5-Hydroxykynurenine. 5-Hydroxykynurenamine + CO2 <=> 5-Hydroxykynurenine (R04909, EC 4.1.1.28). Catalysed by aromatic-L-amino-acid/L-tryptophan decarboxylase: 111783313, 111802303, AAS.
- L-Selenocysteine <=> L-Selenocystathionine. O-Phosphorylhomoserine + L-Selenocysteine <=> L-Selenocystathionine + Orthophosphate (R04944, EC 2.5.1.48). Catalysed by cystathionine gamma-synthase: 111785529, 111791156, 111793706.
- L-Selenocystathionine <=> Selenohomocysteine. L-Selenocystathionine + H2O <=> Selenohomocysteine + Ammonia + Pyruvate (R04941, EC 4.4.1.13). Catalysed by cysteine-S-conjugate beta-lyase: CBL.
- Selenohomocysteine <=> L-Selenomethionine. Selenohomocysteine + 5-Methyltetrahydropteroyltri-L-glutamate <=> L-Selenomethionine + Tetrahydropteroyltri-L-glutamate (R09365, EC 2.1.1.14). Catalysed by 5-methyltetrahydropteroyltriglutamate--homocysteine methyltransferase: 111790395, 111790987, 111795255, 111800225.
- L-Selenomethionine <=> Methaneselenol. L-Selenomethionine + H2O <=> Methaneselenol + Ammonia + 2-Oxobutanoate (R04770, EC 4.4.1.11). Catalysed by methionine-gamma-lyase: 111783976, 111799643, 111810859.
- L-Selenomethionine <=> Se-Methylselenomethionine. S-Adenosyl-L-methionine + L-Selenomethionine <=> S-Adenosyl-L-homocysteine + Se-Methylselenomethionine (R04772, EC 2.1.1.12). Catalysed by methionine S-methyltransferase: 111798048, 111810225.
- L-Selenomethionine <=> Selenomethionyl-tRNA(Met). ATP + L-Selenomethionine + tRNA(Met) <=> AMP + Diphosphate + Selenomethionyl-tRNA(Met) (R04773, EC 6.1.1.10). Catalysed by methionyl-tRNA synthetase: 111778755, OVA1 (111798937), 111806880.
- L-Selenocysteine <=> L-Selenocystathionine. O-Succinyl-L-homoserine + L-Selenocysteine <=> L-Selenocystathionine + Succinate (R04946, EC 2.5.1.48). Catalysed by cystathionine gamma-synthase: 111785529, 111791156, 111793706.
- GA1 <=> GA2. GA1 + H2O <=> GA2 + D-Galactose (R05112, EC 3.2.1.23). Catalysed by beta-galactosidase: BGAL17.
- GA2 <=> Lactosylceramide. GA2 + H2O <=> Lactosylceramide + N-Acetyl-D-galactosamine (R03492, EC 3.2.1.52). Catalysed by hexosaminidase: 111777693, HEXO2, 111799224, HEXO3.
- Guanosine 3'-phosphate <=> Guanosine. Guanosine 3'-phosphate + H2O <=> Guanosine + Orthophosphate (R02148, EC 3.1.3.6). Catalysed by 5'/3'-nucleotidase: 111788012, 111791669, 111791874, 111799559.
- trans-3-Chloroacrylic acid <=> trans-3-Chloroallyl aldehyde. trans-3-Chloroallyl aldehyde + H2O <=> trans-3-Chloroacrylic acid + 2 H+ (R05237, EC 1.2.1.3). Catalysed by aldehyde dehydrogenase (NAD+): 111789311, 111794107, 111794737, 111796560, 111797007, 111798692, 111805898, ALDH3F1.
- trans-3-Chloroallyl aldehyde <=> trans-3-Chloro-2-propene-1-ol. trans-3-Chloro-2-propene-1-ol + NAD+ <=> trans-3-Chloroallyl aldehyde + NADH + H+ (R05233, EC 1.1.1.1). Catalysed by alcohol dehydrogenase: 111783136, 111783963, 111795996; S-(hydroxymethyl)glutathione dehydrogenase / alcohol dehydrogenase: 111778671, 111805507, 111805508, 111805509, 111805510, 111805544, 111807380.
- cis-3-Chloroacrylic acid <=> cis-3-Chloroallyl aldehyde. cis-3-Chloroallyl aldehyde + H2O <=> cis-3-Chloroacrylic acid + 2 H+ (R05238, EC 1.2.1.3). Catalysed by aldehyde dehydrogenase (NAD+): 111789311, 111794107, 111794737, 111796560, 111797007, 111798692, 111805898, ALDH3F1.
- cis-3-Chloroallyl aldehyde <=> cis-3-Chloro-2-propene-1-ol. cis-3-Chloro-2-propene-1-ol + NAD+ <=> cis-3-Chloroallyl aldehyde + NADH + H+ (R05234, EC 1.1.1.1). Catalysed by alcohol dehydrogenase: 111783136, 111783963, 111795996; S-(hydroxymethyl)glutathione dehydrogenase / alcohol dehydrogenase: 111778671, 111805507, 111805508, 111805509, 111805510, 111805544, 111807380.
- Chloroacetic acid <=> Chloroacetaldehyde. Chloroacetaldehyde + NAD+ + H2O <=> Chloroacetic acid + NADH + H+ (R05286, EC 1.2.1.3). Catalysed by aldehyde dehydrogenase (NAD+): 111789311, 111794107, 111794737, 111796560, 111797007, 111798692, 111805898, ALDH3F1.
- 1-Phosphatidyl-1D-myo-inositol 3,5-bisphosphate <=> 1-Phosphatidyl-1D-myo-inositol 3-phosphate. ATP + 1-Phosphatidyl-1D-myo-inositol 3-phosphate <=> ADP + 1-Phosphatidyl-1D-myo-inositol 3,5-bisphosphate (R05802, EC 2.7.1.150). Catalysed by 1-phosphatidylinositol-3-phosphate 5-kinase: 111778259, 111779085, 111779890, 111783903, 111784405, FAB1D (111796834), 111807309, 111807414.
- L-Allothreonine <=> Glycine. L-Allothreonine <=> Glycine + Acetaldehyde (R06171, EC 4.1.2.48). Catalysed by threonine aldolase: 111786528, 111792612, 111794031, 111799282.
- Kaempferol <=> Quercetin. Kaempferol + [Reduced NADPH---hemoprotein reductase] + Oxygen <=> Quercetin + [Oxidized NADPH---hemoprotein reductase] + H2O (R06538, EC 1.14.14.82). Catalysed by flavonoid 3'-monooxygenase: TT7.
- 1-(1-Alkenyl)-sn-glycero-3-phosphoethanolamine <=> O-1-Alk-1-enyl-2-acyl-sn-glycero-3-phosphoethanolamine. O-1-Alk-1-enyl-2-acyl-sn-glycero-3-phosphoethanolamine + H2O <=> 1-(1-Alkenyl)-sn-glycero-3-phosphoethanolamine + Carboxylate (R07379, EC 3.1.1.4). Catalysed by secretory phospholipase A2: PLA2-ALPHA; TAG lipase / steryl ester hydrolase / phospholipase A2 / LPA acyltransferase: 111781840, 111803394.
- Teasterone <=> Cathasterone. Cathasterone + Oxygen + Reduced acceptor <=> Teasterone + H2O + Acceptor (R07431, EC 1.14.-.-). Catalysed by 3-epi-6-deoxocathasterone 23-monooxygenase: ROT3; 3-epi-6-deoxocathasterone 23-monooxygenase: 111790258.
- Cathasterone <=> 6-Oxocampestanol. 6-Oxocampestanol + Oxygen + NADPH <=> Cathasterone + NADP+ + H2O (R07430, EC 1.14.13.-). Catalysed by steroid 22S-hydroxylase: DWF4.
- Campestanol <=> 6-Deoxocathasterone. Campestanol + Oxygen + [Reduced NADPH---hemoprotein reductase] <=> 6-Deoxocathasterone + [Oxidized NADPH---hemoprotein reductase] + H2O (R07454, EC 1.14.14.178). Catalysed by steroid 22S-hydroxylase: DWF4; steroid 22S-hydroxylase: CYP724A1.
- Typhasterol <=> Castasterone. Typhasterol + NADPH + H+ + Oxygen <=> Castasterone + NADP+ + H2O (R07470, EC 1.14.-.-). Catalysed by typhasterol/6-deoxotyphasterol 2alpha-hydroxylase: 111788362, 111789026, 111790350.
- 9-cis-Retinol <=> 9-cis-Retinal. 9-cis-Retinol + NADP+ <=> 9-cis-Retinal + NADPH + H+ (R08383, EC 1.1.1.-). Catalysed by dehydrogenase/reductase SDR family member 4: IBR1.
- N-Acetyl-D-galactosamine <=> N-Acetyl-alpha-D-galactosamine 1-phosphate. N-Acetyl-D-galactosamine + ATP <=> N-Acetyl-alpha-D-galactosamine 1-phosphate + ADP (R08967, EC 2.7.1.157). Catalysed by N-acetylgalactosamine kinase: 111791010, 111800913.
- 7(1)-Hydroxychlorophyll a <=> Chlorophyll b. 7(1)-Hydroxychlorophyll a + NAD+ <=> Chlorophyll b + NADH + H+ (R09069, EC 1.1.1.294). Catalysed by chlorophyll(ide) b reductase: 111779919, 111792293, NOL.
